Brucella_melitensis_16M_SEED_model (yw595/SEED): Isoleucine degradation
Organism: Brucella melitensis
9 reactions and 19 genes.

reaction | equation | compartment | EC | gene rule | PMID
rxn01575: L-Isoleucine:2-oxoglutarate aminotransferase | 2-Oxoglutarate + L-Isoleucine ⇌ L-Glutamate + 3MOP | cytosol | 2.6.1.42 | peg.2672 and peg.2673 | -
rxn07434 | TPP + H+ + 3MOP → CO2 + 2-Methyl-1-hydroxybutyl-TPP | cytosol | 1.2.4.4 | (peg.2120) or (peg.2275) or (peg.2807 and peg.2808) | -
rxn07435 | Lipoamide + 2-Methyl-1-hydroxybutyl-TPP ⇌ TPP + S-(2-Methylbutanoyl)-dihydrolipoamide-E | cytosol | 1.2.4.4 | (peg.2120) or (peg.2275) or (peg.2807 and peg.2808) | -
rxn06335: (S)-2-methylbutanoyl-CoA:enzyme N6-(dihydrolipoyl)lysine | Dihydrolipoamide + 2-Methylbutyryl-CoA ⇌ CoA + S-(2-Methylbutanoyl)-dihydrolipoamide-E | cytosol | 2.3.1.168 | (peg.2119) or (peg.2277) or (peg.2806) | -
rxn02933: (2S,3S)-3-hydroxy-2-methylbutanoyl-CoA:NAD+ oxidoreductase | NAD + 2-methyl-3-hydroxy-butyryl-CoA ⇌ NADH + H+ + 2-Methylacetoacetyl-CoA | cytosol | 1.1.1.35 | peg.3080 | -
rxn00676: Propanoyl-CoA:acetyl-CoA C-acyltransferase | Acetyl-CoA + Propionyl-CoA ⇌ CoA + 2-Methylacetoacetyl-CoA | cytosol | 2.3.1.16 | (peg.2556) or (peg.274) | -
rxn02934: (2S,3S)-3-Hydroxy-2-methylbutanoyl-CoA hydro-liase | 2-methyl-3-hydroxy-butyryl-CoA ⇌ H2O + Tiglyl-CoA | cytosol | 4.2.1.17 | (peg.1521) or (peg.2557) | -
rxn02270: (S)-2-methylbutanoyl-CoA:acceptor 2,3-oxidoreductase | FAD + 2-Methylbutyryl-CoA ⇌ FADH2 + Tiglyl-CoA | cytosol | 1.3.99.3 | peg.688 | -
rxn02268: (S)-2-methylbutanoyl-CoA:oxygen 2,3-oxidoreductase | O2 + 2 2-Methylbutyryl-CoA → 2 H2O + 2 Tiglyl-CoA | cytosol | 1.3.99.2 | (peg.2272) or (peg.2552) or (peg.2878) or (peg.3083) | -

Genes: peg.2672, peg.2673, peg.3080, peg.2556, peg.274, peg.2120, peg.2275, peg.2807, peg.2808, peg.2119, peg.2277, peg.2806, peg.1521, peg.2557, peg.688, peg.2272, peg.2552, peg.2878, peg.3083